# De Novo Triacylglycerol Biosynthesis TG(22:0/18:0/20:4(8Z,11Z,14Z,17Z)) (SMP0019562, PW020437)

Organism: Homo sapiens
Category: Metabolic

## Summary
A triglyceride (TG, triacylglycerol, TAG, or triacylglyceride) is an ester derived from glycerol and three fatty acids. Triglycerides are the main constituents of body fat in humans and other animals, as well as vegetable fat. They are also present in the blood to enable the bidirectional transference of adipose fat and blood glucose from the liver, and are a major component of human skin oils. (Wikipedia) De novo biosynthesis of triglycerides is also known as the phosphatidic acid pathway, and it is mainly associated with the liver and adipose tissue. All membrane-localized enzymes are coloured dark green in the image. First, dihydroxyacetone phosphate (or glycerone phosphate) from glycolysis is used by the cytosolic enzyme glycerol-3-phosphate dehydrogenase [NAD(+)] to synthesize sn-glycerol 3-phosphate. Second, the mitochondrial outer membrane enzyme glycerol-3-phosphate acyltransferase esterifies an acyl-group to the sn-1 position of sn-glycerol 3-phosphate to form 1-acyl-sn-glycerol 3-phosphate (lysophosphatidic acid or LPA). The next three steps are localized to the endoplasmic reticulum membrane. The enzyme 1-acyl-sn-glycerol-3-phosphate acyltransferase converts LPA into phosphatidic acid (1,2-diacyl-sn-glycerol 3-phosphate) by esterifying an acyl-group to the sn-2 position of the glycerol backbone. Next, magnesium-dependent phosphatidate phosphatase catalyzes the conversion of phosphatidic acid into diacylglycerol. Last, the enzyme diacylglycerol O-acyltransferase synthesizes triacylglycerol from diacylglycerol and a fatty acyl-CoA.

## Proteins
Glycerol-3-phosphate acyltransferase 1, mitochondrial (GPAM, Q9HCL2); Glycerol-3-phosphate dehydrogenase [NAD(+)], cytoplasmic (GPD1, P21695); 1-acyl-sn-glycerol-3-phosphate acyltransferase alpha (AGPAT1, Q99943); Diacylglycerol O-acyltransferase 1 (DGAT1, O75907); Phosphatidate phosphatase LPIN1 (LPIN1, Q14693)

## Metabolites
Coenzyme A; DG(22:0/18:0/0:0); Dihydroxyacetone phosphate; Docosanoyl-CoA; Eicosatetraenoyl-CoA; Glycerol 3-phosphate; Hydrogen Ion; LPA(22:0/0:0); NAD; NADH; PA(22:0/18:0); Phosphate; Stearoyl-CoA; TG(22:0/18:0/20:4(8Z,11Z,14Z,17Z)); Water

## Reactions
1. NADH + Dihydroxyacetone phosphate + Hydrogen Ion => NAD + Glycerol 3-phosphate; catalyst: Glycerol-3-phosphate dehydrogenase [NAD(+)], cytoplasmic (GPD1)
2. Docosanoyl-CoA + Glycerol 3-phosphate => Coenzyme A + LPA(22:0/0:0); catalyst: Glycerol-3-phosphate acyltransferase 1, mitochondrial (GPAM)
3. Stearoyl-CoA + LPA(22:0/0:0) => Coenzyme A + PA(22:0/18:0); catalyst: 1-acyl-sn-glycerol-3-phosphate acyltransferase alpha (AGPAT1)
4. Water + PA(22:0/18:0) => DG(22:0/18:0/0:0) + Phosphate; catalyst: Phosphatidate phosphatase LPIN1 (LPIN1)
5. DG(22:0/18:0/0:0) + Eicosatetraenoyl-CoA => Coenzyme A + TG(22:0/18:0/20:4(8Z,11Z,14Z,17Z)); catalyst: Diacylglycerol O-acyltransferase 1 (DGAT1)

## Linked pathways
Glycolysis via Dihydroxyacetone phosphate

## References
PMID 18238778, PMID 21873652, PMID 16214399, PMID 8944226, PMID 24549054, PMID 7772607, PMID 14702039, PMID 17974005